bin35.mdl (vicru93/Community-scale-metabolic-modelling-in-AD): Lipopolysaccharide biosynthesis
Organism: an organism or community that the file does not name
16 reactions and 8 genes.
The model file names no subsystems; reactions are grouped by the subsystem or pathway that their identifiers have in BiGG, VMH, KEGG or MetaCyc, so a group may be only a fragment of its pathway.

- H2O + D-Glycero-D-manno-heptose1-7-bisphosphate → Phosphate + D-Glycero-D-manno-heptose1-phosphate in the cytosol. D-glycero-beta-D-manno-heptose 1,7-bisphosphate 7-phosphohydrolase (EC 3.1.3.82), encoded by bin35.fa_assembly.RAST.CDS.1022 and bin35.fa_assembly.RAST.CDS.1022_mRNA. Rhea 28519, 28521; KEGG R05647; MetaNetX MNXR109733, MNXR142081.
- Sedoheptulose7-phosphate ⇌ D-Glycero-D-manno-heptose7-phosphate in the cytosol. D-glycero-beta-D-manno-heptose-7-phosphate aldose-ketose-isomerase (EC 5.3.1.28), encoded by bin35.fa_assembly.RAST.CDS.268_mRNA and bin35.fa_assembly.RAST.CDS.268. Rhea 27492; KEGG R09768, R05645; MetaNetX MNXR139387, MNXR104235.
- UDP-N-acetylglucosamine + H+ + HMA → UDP-3-O-(beta-hydroxymyristoyl)-N-acetylglucosamine + ACP in the cytosol. (R)-3-Hydroxytetradecanoly-[acyl-carrier-protein]:UDP-N-acetyl-glucosamine 3-O-(3-hydroxytetradecanoyl)transferase (EC 2.3.1.129), encoded by bin35.fa_assembly.RAST.CDS.1626_mRNA and bin35.fa_assembly.RAST.CDS.1626. Rhea 13926, 13928; KEGG R04567; MetaNetX MNXR105028.
- H2O + UDP-3-O-(beta-hydroxymyristoyl)-N-acetylglucosamine → Acetate + UDP-3-O-(beta-hydroxymyristoyl)-D-glucosamine in the cytosol. UDP-3-O-[(3R)-3-hydroxymyristoyl]-N-acetylglucosamine amidohydrolase (EC 3.5.1.108), no gene assigned. Rhea 25210, 25212; KEGG R04587; MetaNetX MNXR105110, MNXR142041.
- UDP-3-O-(beta-hydroxymyristoyl)-D-glucosamine + HMA → UDP-2,3-bis(3-hydroxytetradecanoyl)glucosamine + ACP in the cytosol. (3R)-3-hydroxymyristoyl-[acyl-carrier protein]:UDP-3-O-[(3R)-3-hydroxymyristoyl]-alpha-D-glucosamine N-acetyltransferase (EC 2.3.1.191), no gene assigned. Rhea 17818, 17820; KEGG R04550; MetaNetX MNXR138889, MNXR142219.
- UDP-2,3-bis(3-hydroxytetradecanoyl)glucosamine + Lipid X → UDP + Lipid A disaccharide in the cytosol. UDP-2,3-bis(3-hydroxytetradecanoyl)glucosamine:2,3-bis-(3-hydroxytetradecanoyl)-alpha-D-glucosaminyl-1-phosphate 2,3-bis(3-hydroxytetradecanoyl)-glucosaminyltransferase (EC 2.4.1.182), no gene assigned. Rhea 22671, 22669; KEGG R04606; MetaNetX MNXR101119.
- Lipid A disaccharide + ATP → Lipid IV(A) + ADP + H+ in the cytosol. ATP:2,3,2',3'-tetrakis(3-hydroxytetradecanoyl)-D-glucosaminyl-beta-D-1,6-glucosaminyl-alpha-phosphate 4-O'-phosphotransferase (EC 2.7.1.130), no gene assigned. Rhea 20703, 20701; KEGG R04657; MetaNetX MNXR104762.
- CMP-KDO + Lipid IV(A) → CMP + H+ + KDO-lipid IV(A) in the cytosol. CMP-3-deoxy-D-manno-oct-2-ulosonate:lipid IVA 3-deoxy-D-manno-oct-2-ulosonate transferase (EC 2.4.99.12), no gene assigned. Rhea 28069, 28067; KEGG R04658; MetaNetX MNXR101683.
- KDO-lipid IV(A) + CMP-KDO → CMP + H+ + kdo2-lipid iva in the cytosol. CMP-3-deoxy-D-manno-oct-2-ulosonate:(KDO)-lipid IVA 3-deoxy-D-manno-oct-2-ulosonate transferase (EC 2.4.99.13), no gene assigned. Rhea 28063, 28065; KEGG R06285, R05074; MetaNetX MNXR101684.
- kdo2-lipid iva + Dodecanoyl-ACP → Lauroyl-KDO2-lipid IV(A) + ACP in the cytosol. Endotoxin Synthesis (lauroyl transferase) (EC 2.3.1.241, 2.3.1.-), no gene assigned. Rhea 28443, 28445; KEGG R05146; MetaNetX MNXR116017, MNXR109353.
- H2O + UDP-2,3-bis(3-hydroxytetradecanoyl)glucosamine → 2 H+ + UMP + Lipid X in the cytosol. UDP-2,3-bis[(3R)-3-hydroxymyristoyl]-alpha-D-glucosamine 2,3-bis[(3R)-3-hydroxymyristoyl]-beta-D-glucosaminyl 1-phosphate phosphohydrolase (EC 3.6.1.54), no gene assigned. Rhea 25214, 25216; KEGG R04549; MetaNetX MNXR105170.
- Sedoheptulose7-phosphate ⇌ (5R)-5-[(1R)-1-hydroxy-2-(phosphonatooxy)ethyl]-alpha-D-lyxopyranose in the cytosol. D-glycero-alpha-D-manno-heptose 7-phosphate aldose-ketose-isomerase (EC 5.3.1.28), encoded by bin35.fa_assembly.RAST.CDS.268_mRNA and bin35.fa_assembly.RAST.CDS.268. KEGG R09769; MetaNetX MNXR113173.
- ATP + (5R)-5-[(1R)-1-hydroxy-2-(phosphonatooxy)ethyl]-alpha-D-lyxopyranose ⇌ ADP + H+ + (5R)-5-[(1R)-1-hydroxy-2-(phosphonatooxy)ethyl]-1-O-phosphonato-alpha-D-lyxopyranose in the cytosol. ATP:D-glycero-alpha-D-manno-heptose 7-phosphate 1-phosphotransferase (EC 2.7.1.168), encoded by bin35.fa_assembly.RAST.CDS.1317_mRNA and bin35.fa_assembly.RAST.CDS.1317. Rhea 27573; KEGG R09770; MetaNetX MNXR113174.
- H2O + Phosphoenolpyruvate + D-Arabinose5-phosphate → 3-Deoxy-D-manno-octulosonate8-phosphate + Phosphate in the cytosol. phosphoenolpyruvate:D-arabinose-5-phosphate C-(1-carboxyvinyl)transferase (phosphate-hydrolysing, 2-carboxy-2-oxoethyl-forming) (EC 2.5.1.55, 4.1.2.16), no gene assigned. Rhea 14054, 14056; KEGG R03254; MetaNetX MNXR100934.
- H2O + 3-Deoxy-D-manno-octulosonate8-phosphate → KDO + Phosphate in the cytosol. 3-Deoxy-D-manno-octulosonate-8-phosphate 8-phosphohydrolase (EC 3.1.3.45), no gene assigned. Rhea 11501, 11503; KEGG R03350; MetaNetX MNXR100933, MNXR108110.
- CTP + KDO → CMP-KDO + PPi + H+ in the cytosol. CTP:3-deoxy-D-manno-octulosonate cytidylyltransferase (EC 2.7.7.38), no gene assigned. Rhea 23451, 23449; KEGG R03351; MetaNetX MNXR108111.

Genes: bin35.fa_assembly.RAST.CDS.1022, bin35.fa_assembly.RAST.CDS.1022_mRNA, bin35.fa_assembly.RAST.CDS.268_mRNA, bin35.fa_assembly.RAST.CDS.268, bin35.fa_assembly.RAST.CDS.1626_mRNA, bin35.fa_assembly.RAST.CDS.1626, bin35.fa_assembly.RAST.CDS.1317_mRNA, bin35.fa_assembly.RAST.CDS.1317